Purine metabolism (De novo) in an organism or community that the file does not name
Subsystem of SRR9220433.asm1 (Gibbons-Lab/2021_microbiome_course_data), a genome-scale metabolic model of an organism or community that the file does not name. It holds 3 reactions and 4 genes.
The model file names no subsystems; reactions are grouped by the subsystem or pathway that their identifiers have in BiGG, VMH, KEGG or MetaCyc, so a group may be only a fragment of its pathway.

1. Phosphoribosylamine---glycine ligase, EC 6.3.4.13
   ATP + Glycine + 5-Phospho-beta-D-ribosylamine <=> ADP + N1-(5-Phospho-D-ribosyl)glycinamide + H+ + Phosphate  (cytosol)
   Genes: k141_90_2

2. Phosphoribosylformylglycinamidine cyclo-ligase, EC 6.3.3.1
   ATP + 2-(Formamido)-N1-(5-phospho-D-ribosyl)acetamidine => ADP + 5-amino-1-(5-phospho-D-ribosyl)imidazole + Phosphate + H+  (cytosol)
   Genes: k141_112_233

3. Phosphoribosylaminoimidazole carboxylase  ATP dependent
   5-amino-1-(5-phospho-D-ribosyl)imidazole + ATP + CO2 + H2O => 5-amino-1-(5-phospho-D-ribosyl)imidazole-4-carboxylate + ADP + 2 H+ + Phosphate  (cytosol)
   Genes: k141_58_23 and k141_58_24

Genes: k141_58_23, k141_58_24, k141_90_2, k141_112_233